One subsystem of AGORA2 Escherichia coli O104 H4 str 2011C 3493, a genome-scale metabolic model of Escherichia coli O104 H4 str 2011C 3493, version 2.01: 23 reactions and 21 genes.

reaction | equation | compartment | EC | gene rule | PMID
Carbamoyl-Phosphate Synthase (Glutamine-Hydrolysing) | 2 ATP + L-glutamine + H2O + Bicarbonate -> 2 ADP + Carbamoyl phosphate + L-glutamate + 2 H+ + phosphate | cytosol | 6.3.5.5 | 1133852.3.4463_1.peg or 1133852.3.4464_4.peg | -
aspartate carbamoyltransferase | L-aspartate + Carbamoyl phosphate -> N-Carbamoyl-L-aspartate + H+ + phosphate | cytosol | 2.1.3.2 | 1133852.3.4686_5.peg | -
Dihydroorotase | (S)-dihydroorotate + H2O <-> N-Carbamoyl-L-aspartate + H+ | cytosol | 3.5.2.3 | 1133852.3.3161_6.peg | -
CTP Synthase (Glutamine) | ATP + L-glutamine + H2O + UTP -> ADP + CTP + L-glutamate + 2 H+ + phosphate | cytosol | 6.3.4.2 | 1133852.3.1176_19.peg | -
dihydoorotic acid dehydrogenase (quinone8) | (S)-dihydroorotate + Ubiquinone-8 -> Orotate + Ubiquinol-8 | cytosol | 1.3.5.2 | 1133852.3.3463_12.peg | -
Orotidine-5-phosphate pyrophosphate phosphoribosyltransferase | Orotate + 5-Phospho-alpha-D-ribose 1-diphosphate -> Orotidine 5-phosphate + Diphosphate | cytosol | 2.4.2.10 | 1133852.3.125_13.peg | -
Orotidine-5-Phosphate Decarboxylase | H+ + Orotidine 5-phosphate -> CO2 + UMP | cytosol | 4.1.1.23 | 1133852.3.2887_14.peg | -
dihydroorotic acid (menaquinone-8) | (S)-dihydroorotate + Menaquinone 8 -> Menaquinol 8 + Orotate | cytosol | 1.3.5.2 | 1133852.3.3463_12.peg | -
Uridine Kinase (ATP:Uridine) | ATP + Uridine -> ADP + H+ + UMP | cytosol | 2.7.1.213, 2.7.1.48 | O3K_09095 or (YP_006777812.1 or O3K_05480) | -
cytidine kinase (dCTP:Cytidine) | Cytidine + dCTP -> CMP + dCDP + H+ | cytosol | 2.7.1.48 | O3K_09095 or (O3K_05480 or YP_006777812.1) | -
cytidine kinase (dUTP:Cytidine) | Cytidine + dUTP -> CMP + dUDP + H+ | cytosol | 2.7.1.48 | O3K_09095 or (O3K_05480 or YP_006777812.1) | -
cytidine kinase (dATP:Cytidine) | Cytidine + dATP -> CMP + dADP + H+ | cytosol | 2.7.1.48 | O3K_09095 or (O3K_05480 or YP_006777812.1) | -
cytidine kinase (dGTP:Cytidine) | Cytidine + dGTP -> CMP + dGDP + H+ | cytosol | 2.7.1.48 | O3K_09095 or (O3K_05480 or YP_006777812.1) | -
cytidine kinase (dTTP:Cytidine) | Cytidine + dTTP -> CMP + dTDP + H+ | cytosol | 2.7.1.48 | O3K_09095 or (O3K_05480 or YP_006777812.1) | -
uridine kinase (GTP:Uridine) | GTP + Uridine -> GDP + H+ + UMP | cytosol | 2.7.1.48 | O3K_09095 or (O3K_05480 or YP_006777812.1) | -
uridine kinase (ITP:Uridine) | ITP(3-) + Uridine -> H+ + IDP(3-) + UMP | cytosol | 2.7.1.48 | O3K_09095 or (YP_006777812.1 or O3K_05480) | -
uridine kinase (UTP:Uridine) | Uridine + UTP -> H+ + UDP + UMP | cytosol | 2.7.1.48 | O3K_09095 or (YP_006777812.1 or O3K_05480) | -
uridine kinase (dCTP:Uridine) | dCTP + Uridine -> dCDP + H+ + UMP | cytosol | 2.7.1.48 | O3K_09095 or (YP_006777812.1 or O3K_05480) | -
uridine kinase (dUTP:Uridine) | dUTP + Uridine -> dUDP + H+ + UMP | cytosol | 2.7.1.48 | O3K_09095 or (O3K_05480 or YP_006777812.1) | -
uridine kinase (dATP:Uridine) | dATP + Uridine -> dADP + H+ + UMP | cytosol | 2.7.1.48 | O3K_09095 or (O3K_05480 or YP_006777812.1) | -
uridine kinase (dGTP:Uridine) | dGTP + Uridine -> dGDP + H+ + UMP | cytosol | 2.7.1.48 | O3K_09095 or (YP_006777812.1 or O3K_05480) | -
uridine kinase (dTTP:Uridine) | dTTP + Uridine -> dTDP + H+ + UMP | cytosol | 2.7.1.48 | O3K_09095 or (YP_006777812.1 or O3K_05480) | -
yUMP synthetase | alpha-D-Ribose 5-phosphate + uracil <-> H2O + Pseudouridine 5-phosphate | cytosol | 4.2.1.70 | ((O3K_07905 or YP_006778288.1) and (YP_006777350.1 or O3K_03100)) or (O3K_06450 and O3K_14885 and O3K_14010 and O3K_08525 and O3K_15130 and O3K_21265) | -

Subsystem: Pyrimidine synthesis